Path2Models BMID000000140571: Carbon fixation pathways in prokaryotes
Organism: Runella slithyformis (strain ATCC 29530 / DSM 19594 / LMG 11500 / NCIMB 11436 / LSU 4)
31 reactions and 62 genes.
The model assigns no subsystems; reactions are grouped by the KEGG pathway of their KEGG reaction, so a group may be only a fragment of its pathway. Arrows are two-way because the pipeline did not curate directions.

reaction | equation | compartment | EC | gene rule | PMID
MNXR4958_i: Succinate:CoA ligase (ADP-forming) | ADP + phosphate + succinyl-CoA(5-) <-> CoA + succinate(2-) + ATP | intracellular | 6.2.1.4, 6.2.1.5 | Runsl_3514 or Runsl_4147 | -
MNXR55430_i: Succinate:(acceptor) oxidoreductase | H(+) + succinate(2-) + FAD <-> H(+) + FADH2 + fumarate(2-) | intracellular | 1.3.5.1, 1.3.99.1 | Runsl_4723 or Runsl_4724 or Runsl_4725 | -
MNXR2338_i: (S)-malate hydro-lyase (fumarate-forming) | H2O + fumarate(2-) <-> (S)-malate | intracellular | 4.2.1.2 | Runsl_2905 or MetaCyc_GHKZ_2927_MONOMER | -
MNXR3464_i: (S)-malate:NAD+ oxidoreductase | H(+) + NADH(2-) + oxaloacetate <-> NAD(+) + (S)-malate | intracellular | 1.1.1.299, 1.1.1.37, 1.1.1.38 | Runsl_1624 or MetaCyc_GHKZ_565_MONOMER | -
MNXR14596_i: succinyl-CoA:malate CoA-transferase | succinyl-CoA(5-) + (S)-malate <-> (S)-malyl-CoA + succinate(2-) | intracellular | 2.8.3.- | Runsl_3514 or Runsl_4147 | -
MNXR2899_i: (S)-3-Hydroxybutanoyl-CoA:NAD+ oxidoreductase | H(+) + NADH(2-) + acetoacetyl-CoA(4-) <-> (S)-3-hydroxybutanoyl-CoA(4-) + NAD(+) | intracellular | 1.1.1.157, 1.1.1.211, 1.1.1.35 | Runsl_1746 or Runsl_5517 or Runsl_5094 | -
MNXR1863_i: (S)-3-Hydroxybutanoyl-CoA hydro-lyase | H2O + crotonoyl-CoA(4-) <-> (S)-3-hydroxybutanoyl-CoA(4-) | intracellular | 4.2.1.-, 4.2.1.116, 4.2.1.17, 4.2.1.55 | Runsl_4321 or Runsl_5517 or MetaCyc_GHKZ_226_MONOMER or MetaCyc_GHKZ_517_MONOMER or MetaCyc_GHKZ_1413_MONOMER or MetaCyc_GHKZ_4358_MONOMER or MetaCyc_GHKZ_5640_MONOMER | -
MNXR3644_i: 5-methyltetrahydrofolate:NAD+ oxidoreductase | H(+) + NADH(2-) + (6R)-5,10-methylenetetrahydrofolate <-> 5-methyltetrahydrofolate(2-) + NAD(+) | intracellular | 1.5.1.20 | Runsl_5412 or MetaCyc_GHKZ_5461_MONOMER | -
MNXR30609_i: isocitrate hydro-lyase (cis-aconitate-forming) | H2O + cis-aconitate(3-) <-> isocitrate(3-) | intracellular | 4.2.1.3 | Runsl_4946 | -
MNXR31729_i: Isocitrate:NADP+ oxidoreductase (decarboxylating) | CO(2) + 2-oxoglutarate + NADPH <-> NADP(+) + isocitrate(3-) | intracellular | 1.1.1.42 | Runsl_1082 or Runsl_3388 | -
MNXR3642_i: 5,10-methylenetetrahydrofolate:NADP+ oxidoreductase | (6R)-5,10-methylenetetrahydrofolate + NADP(+) <-> (6R)-5,10-methenyltetrahydrofolate + NADPH | intracellular | 1.5.1.5 | Runsl_0182 or MetaCyc_GHKZ_182_MONOMER | -
MNXR3641_i: 5,10-Methenyltetrahydrofolate 5-hydrolase (decyclizing) | H2O + (6R)-5,10-methenyltetrahydrofolate <-> H(+) + 10-formyltetrahydrofolate(2-) | intracellular | 3.5.4.9, 6.3.4.3 | Runsl_0182 or MetaCyc_GHKZ_182_MONOMER | -
MNXR2319_i: Formate:tetrahydrofolate ligase (ADP-forming) | ATP + formate + (6S)-5,6,7,8-tetrahydrofolate <-> 10-formyltetrahydrofolate(2-) + ADP + phosphate | intracellular | 3.5.4.9, 6.3.4.3 | Runsl_1475 or Runsl_2334 or MetaCyc_GHKZ_182_MONOMER | -
MNXR443_i: citrate hydro-lyase (cis-aconitate-forming) | H2O + cis-aconitate(3-) <-> citrate | intracellular | 4.2.1.3, 4.2.1.4 | Runsl_4946 or MetaCyc_GHKZ_4988_MONOMER | -
MNXR389_i: acetyl-CoA:oxaloacetate C-acetyltransferase [(pro-S)-carboxymethyl-forming, ADP-phosphorylating] | CoA + citrate + ATP <-> acetyl-CoA(4-) + oxaloacetate + ADP + phosphate | intracellular | 2.3.3.8, 4.1.3.6 | Runsl_5576 | -
MNXR453_i: Acetate:CoA ligase (AMP-forming) | diphosphate(3-) + AMP + acetyl-CoA(4-) <-> CoA + acetate + ATP | intracellular | 6.2.1.1 | Runsl_2676 or MetaCyc_GHKZ_2698_MONOMER | -
MNXR390_i: ATP:acetate phosphotransferase | acetyl phosphate(2-) + ADP <-> acetate + ATP | intracellular | 2.7.2.1, 2.7.2.15 | - | -
MNXR341_i: Acetyl-CoA:acetyl-CoA C-acetyltransferase | CoA + acetoacetyl-CoA(4-) <-> 2 acetyl-CoA(4-) | intracellular | 2.3.1.16, 2.3.1.9 | Runsl_5518 | -
MNXR358_i: Acetyl-CoA:carbon-dioxide ligase (ADP-forming) | H(+) + malonyl-CoA(5-) + ADP + phosphate <-> acetyl-CoA(4-) + ATP + bicarbonate | intracellular | 6.4.1.2 | Runsl_1775 or Runsl_2684 or Runsl_2685 or Runsl_4553 | -
MNXR4384_i: Propanoyl-CoA:carbon-dioxide ligase (ADP-forming) | H(+) + (S)-methylmalonyl-CoA(5-) + ADP + phosphate <-> ATP + bicarbonate + propionyl-CoA(4-) | intracellular | 6.4.1.3 | Runsl_1663 or Runsl_3164 | -
MNXR4112_i: Pyruvate:carbon-dioxide ligase (ADP-forming) | pyruvate + ATP + bicarbonate <-> H(+) + oxaloacetate + ADP + phosphate | intracellular | 6.4.1.1 | MetaCyc_GHKZ_1675_MONOMER | -
MNXR4381_i: phosphate:oxaloacetate carboxy-lyase (adding phosphate;phosphoenolpyruvate-forming) | H(+) + oxaloacetate + phosphate <-> CO(2) + H2O + phosphoenolpyruvate | intracellular | 4.1.1.31 | Runsl_1765 or Runsl_5361 | -
MNXR3972_i: 2-oxoglutarate:ferredoxin oxidoreductase (decarboxylating) | 2 H(+) + CO(2) + 2 reduced ferredoxin + succinyl-CoA(5-) <-> CoA + 2 oxidized ferredoxin + 2-oxoglutarate | intracellular | 1.2.7.3 | Runsl_4910 or Runsl_4913 or Runsl_1146 or Runsl_3003 or Runsl_3004 or Runsl_3005 or Runsl_5366 | -
MNXR56605_i: pyruvate:ferredoxin 2-oxidoreductase (CoA-acetylating) | H(+) + CO(2) + reduced ferredoxin + acetyl-CoA(4-) <-> CoA + oxidized ferredoxin + pyruvate | intracellular | 1.2.7.-, 1.2.7.1 | Runsl_0230 or Runsl_0715 or Runsl_1146 or Runsl_3005 or Runsl_5450 | -
MNXR4414_i: ATP:pyruvate,water phosphotransferase | H2O + pyruvate + ATP <-> 2 H(+) + AMP + phosphoenolpyruvate + phosphate | intracellular | 2.7.9.2 | Runsl_0444 or Runsl_0445 or Runsl_0760 or MetaCyc_GHKZ_451_MONOMER | -
MNXR4502_i: acetyl-CoA:phosphate acetyltransferase | CoA + acetyl phosphate(2-) <-> acetyl-CoA(4-) + phosphate | intracellular | 2.3.1.8 | MetaCyc_GHKZ_4852_MONOMER | -
MNXR3604_i: (R)-Methylmalonyl-CoA CoA-carbonylmutase | succinyl-CoA(5-) <-> (R)-methylmalonyl-CoA(5-) | intracellular | 5.4.99.2 | Runsl_3876 or Runsl_5646 or Runsl_5647 | -
MNXR3601_i: Methylmalonyl-CoA epimerase | (R)-methylmalonyl-CoA(5-) <-> (S)-methylmalonyl-CoA(5-) | intracellular | 5.1.99.1 | Runsl_5441 | -
MNXR4458_i: 3-Hydroxypropionyl-CoA hydro-lyase | H2O + acryloyl-CoA(4-) <-> 3-hydroxypropanoyl-CoA(4-) | intracellular | 4.2.1.116, 4.2.1.17 | Runsl_4321 or Runsl_5517 | -
MNXR6253_i: Vinylacetyl-CoA delta3-delta2-isomerase | crotonoyl-CoA(4-) <-> vinylacetyl-CoA(4-) | intracellular | 5.3.3.3 | Runsl_1400 or MetaCyc_GHKZ_1412_MONOMER | -
MNXR9004_i: 4-hydroxybutanoyl-CoA hydro-lyase | H2O + vinylacetyl-CoA(4-) <-> 4-hydroxybutyryl-CoA(4-) | intracellular | 4.2.1.120 | Runsl_1400 | -

Genes: Runsl_2676, MetaCyc_GHKZ_2698_MONOMER, Runsl_4910, Runsl_4913, Runsl_1146, Runsl_3003, Runsl_3004, Runsl_3005, Runsl_5366, Runsl_3514, Runsl_4147, Runsl_2905, MetaCyc_GHKZ_2927_MONOMER, Runsl_4946, MetaCyc_GHKZ_4988_MONOMER, Runsl_1624, MetaCyc_GHKZ_565_MONOMER, Runsl_1746, Runsl_5517, Runsl_5094, Runsl_4321, MetaCyc_GHKZ_226_MONOMER, MetaCyc_GHKZ_517_MONOMER, MetaCyc_GHKZ_1413_MONOMER, MetaCyc_GHKZ_4358_MONOMER, MetaCyc_GHKZ_5640_MONOMER, Runsl_5518, Runsl_3876, Runsl_5646, Runsl_5647, Runsl_5441, Runsl_1663, Runsl_3164, Runsl_1082, Runsl_3388, Runsl_1765, Runsl_5361, Runsl_0444, Runsl_0445, Runsl_0760, MetaCyc_GHKZ_451_MONOMER, Runsl_1775, Runsl_2684, Runsl_2685, Runsl_4553, Runsl_1400, MetaCyc_GHKZ_1412_MONOMER, Runsl_4723, Runsl_4724, Runsl_4725, Runsl_5412, MetaCyc_GHKZ_5461_MONOMER, Runsl_0182, MetaCyc_GHKZ_182_MONOMER, Runsl_1475, Runsl_2334, Runsl_0230, Runsl_0715, Runsl_5450, Runsl_5576, MetaCyc_GHKZ_4852_MONOMER, MetaCyc_GHKZ_1675_MONOMER